AGORA2 Enterococcus faecalis B3042: CoA synthesis
Organism: Enterococcus faecalis B3042
11 reactions and 12 genes.

reaction | equation | compartment | EC | gene rule | PMID
acyl-carrier protein synthase | apoprotein + CoA -> acyl carrier protein + H+ + adenosine 3,5-bismonophosphate(4-) | cytosol | 2.7.8.7 | SAE_RS09745 | -
3-methyl-2-oxobutanoate hydroxymethyltransferase | 3-methyl-2-oxobutanoate + H2O + 5,10-Methylenetetrahydrofolate -> 2-Dehydropantoate + 5,6,7,8-Tetrahydrofolate | cytosol | 2.1.2.11 | 1157362.3.1779.peg | -
2-dehydropantoate 2-reductase | 2-Dehydropantoate + H+ + NADPH -> NADP+ + (R)-Pantoate | cytosol | 1.1.1.169 | 1157362.3.1583.peg or 1157362.3.2214.peg or 1157362.3.488.peg | -
pantothenate synthase | beta-alanine + ATP + (R)-Pantoate -> AMP + H+ + (R)-Pantothenate + Diphosphate | cytosol | 6.3.2.1 | 1157362.3.1778.peg | -
Pantothenate Kinase | ATP + (R)-Pantothenate -> D-4-Phosphopantothenate + ADP + H+ | cytosol | 2.7.1.33 | 1157362.3.165_7.peg | -
Phosphopantothenate-Cysteine Ligase | D-4-Phosphopantothenate + ATP + L-cysteine -> N-((R)-4-Phosphopantothenoyl)-L-cysteine + AMP + H+ + Diphosphate | cytosol | 6.3.2.-, 6.3.2.5 | SAE_RS17720 | -
Phosphopantothenoylcysteine Decarboxylase | N-((R)-4-Phosphopantothenoyl)-L-cysteine + H+ -> CO2 + Pantetheine 4-phosphate | cytosol | 4.1.1.36 | 1157362.3.2377.peg | -
Phosphopantetheine Adenylyltransferase (Ec 2.7.7.3) | ATP + H+ + Pantetheine 4-phosphate -> Dephospho-CoA + Diphosphate | cytosol | - | 1157362.3.2220_15.peg | -
Dephospho Coenzyme A Kinase | ATP + Dephospho-CoA -> ADP + CoA + H+ | cytosol | 2.7.1.24 | 1157362.3.842_12.peg | -
ATP:Pantothenate 4-Phosphotransferase | ATP + pantetheine <-> ADP + H+ + Pantetheine 4-phosphate | cytosol | 2.7.1.33 | 1157362.3.165_7.peg | -
(R)-4-Phosphopantothenate:L-Cysteine Ligase Ec:6.3.2.5 | D-4-Phosphopantothenate + CTP + L-cysteine -> N-((R)-4-Phosphopantothenoyl)-L-cysteine + CMP + H+ + Diphosphate | cytosol | 6.3.2.5 | 1157362.3.2376.peg | -